AGORA2 Cutibacterium acnes HL059PA1, a genome-scale metabolic model of Cutibacterium acnes HL059PA1: subsystems with one or two reactions

1. 3-Hydroxypropionyl-CoA hydro-lyase
   3-hydroxypropanoyl-CoA(4-) ⇌ H2O + acryloyl-CoA(4-)  (cytosol)
   Genes: WP_002515985.1
Subsystem: Carbon fixation pathways in prokaryotes

1. 4-Nitrophenyl phosphate phosphohydrolase, EC 3.1.3.1, 3.1.3.2, 3.1.3.41
   4-nitrophenyl phosphate(2-) + H2O → H+ + phosphate + 4-Hydroxynitrobenzene, p-Nitrophenol  (cytosol)
   Genes: WP_002515785.1 or WP_002524882.1 or WP_002515873.1 or WP_002515940.1
2. Dihydrophloroglucinol hydrolase
   Dihydrophloroglucinol + H2O ⇌ 3-Hydroxy-5-oxohexanoate + H+  (cytosol)
   Genes: HMPREF9589_RS02335
Subsystem: Aminobenzoate degradation

1. UDP-apiose:apigenin 7-O-beta-D-glucoside 2-O-beta-D-apiofuranosyltransferase
   Apigenin 7-O-beta-D-glucoside + UDP-apiose ⇌ Apigenin 7-O-[beta-D-apiosyl-(1->2)-beta-D-glucoside] + H+ + UDP  (cytosol)
   Genes: HMPREF9589_RS05615
2. sucrose hydrolyzing enzyme, EC 3.2.1.26
   H2O + Sucrose → D-Fructose + D-glucose  (cytosol)
   Genes: (WP_002524762.1 or HMPREF9589_RS08915) or HMPREF9589_RS01010
Subsystem: Plant polysaccharide degradation

1. acyl-CoA dehydrogenase (butanoyl-CoA), EC 1.3.8.1
   crotonoyl-CoA(4-) + H+ + NADH ⇌ Butanoyl-CoA + NAD+  (cytosol)
   Genes: HMPREF9589_RS10875
2. acetoin dehydrogenase complex, EC 2.3.1.190
   (R)-Acetoin + CoA + NAD+ ⇌ Acetaldehyde + Acetyl-CoA + H+ + NADH  (cytosol)
Subsystem: Butanoate metabolism

1. anthracene cis-1,2-dihydrodiol:NAD+ 1,2-oxidoreductase
   cis-1,2-Anthracenediol + NAD+ ⇌ 1,2-Anthracenediol + H+ + NADH  (cytosol)
   Genes: WP_002524792.1
Subsystem: Polycyclic aromatic hydrocarbon degradation

1. Acyl-CoA:1-O-alk-1-enyl-glycero-3-phosphocholine 2-O-acyltransferase
   Acyl coenzyme A + 1-Alkenylglycerophosphocholine ⇌ Choline plasmalogen + CoA + H+  (cytosol)
   Genes: WP_014166837.1
Subsystem: Ether lipid metabolism

1. Beta-D-Glucosyl-2-Coumarinate Glucohydrolase, EC 3.2.1.21
   cis-beta-D-Glucosyl-2-hydroxycinnamate + H2O → cis-2-coumarate + D-glucose + H+  (cytosol)
   Genes: WP_002517802.1 or HMPREF9589_RS06135
Subsystem: Stilbene, coumarine and lignin synthesis

1. biuret amidohydrolase
   Biuret + H2O ⇌ Allophanate + Ammonium  (cytosol)
   Genes: HMPREF9589_RS09260 or WP_002516961.1
2. Biuret amidohydrolase
   Biuret + H2O + H+ ⇌ CO2 + Ammonium + Urea  (cytosol)
   Genes: HMPREF9589_RS09260 or WP_002516961.1
Subsystem: Atrazine degradation

1. (3S)-citryl-CoA oxaloacetate-lyase (acetyl-CoA-forming)
   (3S)-Citryl-CoA ⇌ Acetyl-CoA + H+ + Oxaloacetate  (cytosol)
   Genes: WP_002517973.1 or HMPREF9589_RS10635
Subsystem: C5-branched dibasic acid metabolism

1. Cytochrome Cbb3 oxidase (Ubiquinol), EC 1.10.3.10
   4 H+ [cytosol] + 0.5 O2 [cytosol] + Ubiquinol-8 [cytosol] → H2O [cytosol] + 4 H+ [extracellular space] + Ubiquinone-8 [cytosol]
   Genes: 765091.3.2275_5.peg or 765091.3.2276_6.peg or 765091.3.2277_8.peg or 765091.3.2288_7.peg
2. Inorganic Diphosphatase, EC 3.6.1.1
   H2O + Diphosphate → H+ + 2 phosphate  (cytosol)
   Genes: WP_002512977.1 or HMPREF9589_RS03065
Subsystem: Oxidative phosphorylation

1. Cyanoglycoside glucohydrolase
   Cyanoglucoside + H2O ⇌ Cyanohydrin + D-glucose  (cytosol)
   Genes: WP_002517802.1 or HMPREF9589_RS06135
2. (Z)-phenylacetaldehyde-oxime hydro-lyase
   (Z)-Phenylacetaldehyde oxime ⇌ Benzyl cyanide + H2O  (cytosol)
   Genes: WP_002515851.1 or HMPREF9589_RS04615 or WP_002517508.1
Subsystem: Cyanoamino acid metabolism

1. 4-Carboxy-2-hydroxymuconate semialdehyde Hydrolase
   4-Carboxy-2-hydroxymuconate semialdehyde + H2O ⇌ 4-Carboxy-2-oxo-4-pentenoate + Formate + H+  (cytosol)
   Genes: HMPREF9589_RS02335
2. 4-carboxymuconolactone decarboxylase, EC 4.1.1.44
   2-Carboxy-2,5-dihydro-5-oxofuran-2-acetate + H+ → 5-Oxo-4,5-dihydrofuran-2-acetate + CO2  (cytosol)
   Genes: WP_002516614.1
Subsystem: Benzoate degradation

1. 4-Carboxymethyl-4-methylbut-2-en-1,4-olide methylmutase
   4-Methylmuconolactone ⇌ 3-Methylmuconolactone  (cytosol)
   Genes: WP_002514701.1
Subsystem: Toluene degradation

1. 2,6-dihydroxypseudooxynicotine hydrolase
   2,6-Dihydroxypseudooxynicotine + H2O ⇌ 2,6-Dihydroxypyridine + 4-Methylaminobutyrate + H+  (cytosol)
   Genes: HMPREF9589_RS02335
2. 2,3-Dimethylmalate pyruvate-lyase
   2,3-Dimethylmalate ⇌ Propionate + Pyruvate  (cytosol)
   Genes: WP_002515597.1
Subsystem: Nicotine degradation

1. 11-Deoxycorticosterone ketol-isomerase
   11-deoxycorticosterone ⇌ 20-Hydroxy-3-oxopregn-4-en-21-al  (cytosol)
   Genes: HMPREF9589_RS01000 or HMPREF9589_RS01005
Subsystem: Steroid metabolism

1. Ecgonine Isomerase, cytoplasmic
   ecgonine ⇌ pseudoecgonine  (cytosol)
   Genes: HMPREF9589_RS04630
Subsystem: Alkaloid synthesis

1. B-galactosidase (Lactulose)
   H2O + Lactulose → D-Fructose + D-Galactose  (cytosol)
   Genes: 765091.3.2364_12.peg or 765091.3.2365_12.peg
Subsystem: Heparan sulfate degradation

1. glutamyl-tRNA reductase, EC 1.2.1.70
   L-Glutamyl-tRNA(Glu) + H+ + NADPH → L-Glutamate 1-semialdehyde + NADP+ + tRNA (Glu)  (cytosol)
   Genes: WP_002524680.1 or HMPREF9589_RS02840
2. Glutamyl-tRNA synthetase, EC 6.1.1.17
   ATP + L-glutamate + tRNA (Glu) → AMP + L-Glutamyl-tRNA(Glu) + Diphosphate  (cytosol)
   Genes: HMPREF9589_RS07965
Subsystem: tRNA Charging

1. geranial:NAD+ oxidoreductase
   H2O + NAD+ + trans-Citral ⇌ Geranic acid + 2 H+ + NADH  (cytosol)
   Genes: WP_002517116.1 or HMPREF9589_RS02790
Subsystem: Geraniol degradation

1. GTP Cyclohydrolase I, EC 3.5.4.16
   GTP + H2O → 7,8-dihydroneopterin 3-triphosphate(4-) + Formate + H+  (cytosol)
   Genes: 765091.3.1738_1.peg
2. Tetrahydrobiopterin-4A-Carbinolamine Dehydratase
   4a-hydroxytetrahydrobiopterin → 6,7-dihydrobiopterin + H2O  (cytosol)
   Genes: WP_002517162.1
Subsystem: Tetrahydrobiopterin metabolism

1. 2-Hydroxy-6-oxo-7-methylocta-2,4-dienoate acylhydrolase
   2-Hydroxy-6-oxo-7-methylocta-2,4-dienoate + H2O ⇌ H+ + Isobutyrate, 2-Methylpropanoate + 2-Oxopent-4-enoate  (cytosol)
   Genes: HMPREF9589_RS02335
2. 2-hydroxymuconic semi-aldehyde (m-xylene)
   Acetate + H+ + 2-Oxopent-4-enoate ⇌ 2-Hydroxy-6-oxo-hept-2,4-dienoate + H2O  (cytosol)
   Genes: HMPREF9589_RS02335
Subsystem: Xylene degradation

1. Beta-Galactosidase, EC 3.2.1.23
   gibberellin A1(1-) + H2O → GA2 + D-Galactose  (cytosol)
   Genes: HMPREF9589_RS08175 or WP_002525147.1 or HMPREF9589_RS00175 or HMPREF9589_RS00180 or WP_002525148.1
Subsystem: Glycosphingolipid metabolism

1. L-Gulono-1,4-lactone lactonohydrolase
   L-gulono-1,4-lactone + H2O ⇌ L-gulonate + H+  (cytosol)
   Genes: WP_002524074.1
Subsystem: Ascorbate and aldarate metabolism

1. [Protein]-L-serine epimerase
   Protein serine ⇌ [Protein]-D-serine  (cytosol)
   Genes: WP_002517637.1 or HMPREF9589_RS00050
Subsystem: Histone phosphorylation

1. cis-2-Methyl-5-isopropylhexa-2,5-dienal dehydrogenase
   cis-2-Methyl-5-isopropylhexa-2,5-dienal + H2O + NAD+ ⇌ cis-2-Methyl-5-isopropylhexa-2,5-dienoic acid + 2 H+ + NADH  (cytosol)
   Genes: HMPREF9589_RS02790 or WP_002517116.1
2. trans-2-Methyl-5-isopropylhexa-2,5-dienal dehydrogenase
   H2O + NAD+ + trans-2-Methyl-5-isopropylhexa-2,5-dienal ⇌ 2 H+ + NADH + trans-2-Methyl-5-isopropylhexa-2,5-dienoic acid  (cytosol)
   Genes: WP_002517116.1 or HMPREF9589_RS02790
Subsystem: Limonene and pinene degradation

1. Sialidase, Cytosol (Neu2)
   GT1b + H2O → N-acetylneuraminate + GD1b  (cytosol)
   Genes: HMPREF9589_RS05935
Subsystem: O-glycan degradation

1. Cytochrome cd1 nitrite reductase (EC:1.7.2.1)
   Ferricytochrome c + H2O + Nitric oxide ⇌ Ferrocytochrome C + 2 H+ + Nitrite  (cytosol)
   Genes: 765091.3.1565_43.peg
Subsystem: Nitrogen metabolism

1. Oxalate:CoA ligase (AMP-forming), EC 6.2.1.8
   ATP + CoA + H+ + oxalate(2-) ⇌ AMP + oxalyl-CoA + Diphosphate  (cytosol)
   Genes: HMPREF9589_RS02355 or WP_002515055.1
Subsystem: Oxalate metabolism

1. Retinol Dehydrogenase (All-Trans), EC 1.1.1.1, 1.1.1.105
   NAD+ + All-trans-Retinol ⇌ H+ + NADH + All-trans-Retinal  (cytosol)
   Genes: HMPREF9589_RS04170 or HMPREF9589_RS06350 or WP_002520084.1 or WP_002515577.1 or HMPREF9589_RS01735 or HMPREF9589_RS10140
2. Retinol Isomerase (11-Cis), EC 5.2.1.7
   All-trans-Retinol ⇌ 11-cis-retinol  (cytosol)
   Genes: WP_002525615.1
Subsystem: Vitamin A metabolism

1. Sedoheptulose 1,7-bisphosphate 1-phosphohydrolase
   H2O + Sedoheptulose 1,7-bisphosphate → phosphate + Sedoheptulose 7-phosphate  (cytosol)
   Genes: WP_002518899.1
Subsystem: Carbon fixation in photosynthetic organisms

1. L-arginine:taurine amidinotransferase
   L-arginine + Taurine ⇌ Ornithine + Taurocyamine  (cytosol)
   Genes: WP_002520051.1 or HMPREF9589_RS02180
Subsystem: Taurine and hypotaurine metabolism

1. hydrogen peroxide reductase (thioredoxin), EC 1.11.1.7
   Hydrogen peroxide + Reduced thioredoxin → 2 H2O + Oxidized thioredoxin  (cytosol)
   Genes: HMPREF9589_RS02015 or WP_002524805.1 or WP_002517223.1 or HMPREF9589_RS04480
2. Hydrogen-Peroxide:Hydrogen-Peroxide Oxidoreductase Ec:1.11.1.6
   2 Hydrogen peroxide → 2 H2O + O2  (cytosol)
   Genes: (WP_002524601.1 or HMPREF9589_RS03810) or (HMPREF9589_RS03810 or WP_002524601.1)
Subsystem: ROS detoxification

1. ATP:Pantothenate 4-Phosphotransferase, EC 2.7.1.33
   N-[(R)-pantothenoyl]-L-cysteinate + ATP ⇌ N-((R)-4-Phosphopantothenoyl)-L-cysteine + ADP + H+  (cytosol)
   Genes: HMPREF9589_RS08260
Subsystem: CoA catabolism

1. Alcohol Dehydrogenase Bile Acid Biosynthesis
   NAD+ + 5beta-cholestane-3alpha,7alpha,26-triol ⇌ H+ + NADH + 3alpha,7alpha-dihydroxy-5beta-cholestan-26-al  (cytosol)
   Genes: WP_002520084.1 or WP_002515577.1 or HMPREF9589_RS01735 or HMPREF9589_RS10140 or HMPREF9589_RS04170 or HMPREF9589_RS06350
Subsystem: Bile acid synthesis